Path2Models BMID000000140707: Nitrotoluene degradation
Organism: Pyrococcus yayanosii (strain CH1 / JCM 16557)
1 reaction and 5 genes.
The model assigns no subsystems; reactions are grouped by the KEGG pathway of their KEGG reaction, so a group may be only a fragment of its pathway. Arrows are two-way because the pipeline did not curate directions.

- 2,4-Diamino-6-nitrotoluene <-> 2,4-Diamino-6-hydroxylaminotoluene in the intracellular. R08034 (EC 1.12.7.2, 1.12.99.6, 1.2.7.1, 1.2.7.4, 1.2.99.2, 2.1.1.245), encoded by porB or porA or porD or PYCH_RS03245 or porA or PYCH_RS03260. KEGG R08034.